One subsystem of blankName (saracardoso/Metabolic_Models), a genome-scale metabolic model of Homo sapiens: 50 reactions and 9 genes.

reaction | equation | compartment | EC | gene rule | PMID
MAR03053 | 12,15,18,21-tetracosatetraenoyl-CoA + 11 CoA + 11 H2O + 11 NAD+ + 7 O2 => 12 acetyl-CoA + 11 H+ + 7 H2O2 + 11 NADH | peroxisome | - | - | -
MAR03054 | (9Z,12Z,15Z,18Z,21Z)-tetracosapentaenoyl-CoA + 11 CoA + 11 H2O + 11 NAD+ + 6 O2 => 12 acetyl-CoA + 11 H+ + 6 H2O2 + 11 NADH | peroxisome | - | - | - Closed in the default model.
MAR03055 | (9Z,12Z,15Z,18Z)-tetracosatetraenoyl-CoA + 11 CoA + 11 H2O + 11 NAD+ + 11 O2 => 12 acetyl-CoA + 3 H+ + 11 H2O2 + 11 NADH | peroxisome | - | - | - Closed in the default model.
MAR03057 | hexacosanoyl-CoA + O2 => (2E)-hexacosenoyl-CoA + H2O2 | peroxisome | 1.3.3.6 | ACOX3 or ACOX1 | 7876265, 17458872
MAR03058 | (2E)-hexacosenoyl-CoA + H2O => 3-hydroxyhexacosanoyl-CoA | peroxisome | 4.2.1.17 | HADHA and EHHADH and ECI1 and ECI2 | 16385454, 8902629, 9089413
MAR03059 | 3-hydroxyhexacosanoyl-CoA + NAD+ => 3-oxohexacosanoyl-CoA + H+ + NADH | peroxisome | 1.1.1.35, 1.1.1.211 | ACAA1 and EHHADH and HSD17B4 | 16385454, 8902629, 9089413
MAR03060 | 3-oxohexacosanoyl-CoA + CoA => acetyl-CoA + tetracosanoyl-CoA | peroxisome | 2.3.1.16 | ACAA1 and MYO5B | 1679347
MAR03062 | O2 + tetracosanoyl-CoA => (2E)-tetracosenoyl-CoA + H2O2 | peroxisome | 1.3.3.6 | ACOX3 or ACOX1 | -
MAR03063 | (2E)-tetracosenoyl-CoA + H2O => 3-hydroxytetracosanoyl-CoA | peroxisome | 4.2.1.17 | HADHA and EHHADH and ECI1 and ECI2 | -
MAR03064 | 3-hydroxytetracosanoyl-CoA + NAD+ => 3-oxotetracosanoyl-CoA + H+ + NADH | peroxisome | 1.1.1.35, 1.1.1.211 | ACAA1 and EHHADH and HSD17B4 | -
MAR03065 | 3-oxotetracosanoyl-CoA + CoA => acetyl-CoA + docosanoyl-CoA | peroxisome | 2.3.1.16 | ACAA1 and MYO5B | -
MAR03066 | docosanoyl-CoA + O2 => (2E)-docosenoyl-CoA + H2O2 | peroxisome | 1.3.3.6 | ACOX3 or ACOX1 | -
MAR03067 | (2E)-docosenoyl-CoA + H2O => 3-hydroxydocosanoyl-CoA | peroxisome | 4.2.1.17 | HADHA and EHHADH and ECI1 and ECI2 | -
MAR03068 | 3-hydroxydocosanoyl-CoA + NAD+ => 3-oxodocosanoyl-CoA + H+ + NADH | peroxisome | 1.1.1.35, 1.1.1.211 | ACAA1 and EHHADH and HSD17B4 | -
MAR03069 | 3-oxodocosanoyl-CoA + CoA => acetyl-CoA + eicosanoyl-CoA | peroxisome | 2.3.1.16 | ACAA1 and MYO5B | -
MAR03070 | eicosanoyl-CoA + O2 => (2E)-eicosenoyl-CoA + H2O2 | peroxisome | 1.3.3.6 | ACOX3 or ACOX1 | -
MAR03071 | (2E)-eicosenoyl-CoA + H2O => 3-hydroxyeicosanoyl-CoA | peroxisome | 4.2.1.17 | HADHA and EHHADH and ECI1 and ECI2 | -
MAR03072 | 3-hydroxyeicosanoyl-CoA + NAD+ => 3-oxoeicosanoyl-CoA + H+ + NADH | peroxisome | 1.1.1.35, 1.1.1.211 | ACAA1 and EHHADH and HSD17B4 | -
MAR03073 | 3-oxoeicosanoyl-CoA + CoA => acetyl-CoA + stearoyl-CoA | peroxisome | 2.3.1.16 | ACAA1 and MYO5B | -
MAR03074 | O2 + stearoyl-CoA => (2E)-octadecenoyl-CoA + H2O2 | peroxisome | 1.3.3.6 | ACOX3 or ACOX1 | -
MAR03075 | (2E)-octadecenoyl-CoA + H2O => 3-hydroxyoctadecanoyl-CoA | peroxisome | 4.2.1.17 | HADHA and EHHADH and ECI1 and ECI2 | -
MAR03076 | 3-hydroxyoctadecanoyl-CoA + NAD+ => 3-oxooctadecanoyl-CoA + H+ + NADH | peroxisome | 1.1.1.35, 1.1.1.211 | ACAA1 and EHHADH and HSD17B4 | -
MAR03077 | 3-oxooctadecanoyl-CoA + CoA => acetyl-CoA + palmitoyl-CoA | peroxisome | 2.3.1.16 | ACAA1 and MYO5B | -
MAR03078 | O2 + palmitoyl-CoA => (2E)-hexadecenoyl-CoA + H2O2 | peroxisome | 1.3.3.6 | ACOX3 or ACOX1 | 17603022, 6240978, 7876265 Closed in the default model.
MAR03079 | (2E)-hexadecenoyl-CoA + H2O => (S)-3-hydroxyhexadecanoyl-CoA | peroxisome | 4.2.1.17 | HADHA and EHHADH and ECI1 and ECI2 | 8012501, 8188243
MAR03080 | (S)-3-hydroxyhexadecanoyl-CoA + NAD+ => 3-oxopalmitoyl-CoA + H+ + NADH | peroxisome | 1.1.1.35, 1.1.1.211 | ACAA1 and EHHADH and HSD17B4 | 10231530, 10329704, 1550553, 1651711, 7150615, 8188243, 8687463, 9553139
MAR03081 | 3-oxopalmitoyl-CoA + CoA => acetyl-CoA + myristoyl-CoA | peroxisome | 2.3.1.16 | ACAA1 and MYO5B | 10706581, 1121274, 1679347, 3194209, 6378901, 8241273
MAR03082 | myristoyl-CoA + O2 => (2E)-tetradecenoyl-CoA + H2O2 | peroxisome | 1.3.3.6 | ACOX3 or ACOX1 | 17603022, 6240978, 7876265
MAR03083 | (2E)-tetradecenoyl-CoA + H2O => (S)-3-hydroxytetradecanoyl-CoA | peroxisome | 4.2.1.17 | HADHA and EHHADH and ECI1 and ECI2 | 8012501, 8188243
MAR03084 | (S)-3-hydroxytetradecanoyl-CoA + NAD+ => 3-oxotetradecanoyl-CoA + H+ + NADH | peroxisome | 1.1.1.35, 1.1.1.211 | ACAA1 and EHHADH and HSD17B4 | 10231530, 10329704, 1550553, 1651711, 7150615, 8188243, 8687463, 9553139
MAR03085 | 3-oxotetradecanoyl-CoA + CoA => acetyl-CoA + lauroyl-CoA | peroxisome | 2.3.1.16 | ACAA1 and MYO5B | 1121274, 1679347, 3194209, 6378901, 8241273
MAR03086 | lauroyl-CoA + O2 => (2E)-dodecenoyl-CoA + H2O2 | peroxisome | 1.3.3.6 | ACOX3 or ACOX1 | 17603022, 6240978, 7876265 Closed in the default model.
MAR03087 | (2E)-dodecenoyl-CoA + H2O => (S)-3-hydroxydodecanoyl-CoA | peroxisome | 4.2.1.17 | HADHA and EHHADH and ECI1 and ECI2 | 8012501, 8188243
MAR03088 | (S)-3-hydroxydodecanoyl-CoA + NAD+ => 3-oxododecanoyl-CoA + H+ + NADH | peroxisome | 1.1.1.35, 1.1.1.211 | ACAA1 and EHHADH and HSD17B4 | 10231530, 10329704, 1550553, 1651711, 7150615, 8188243, 8687463, 9553139
MAR03089 | 3-oxododecanoyl-CoA + CoA => acetyl-CoA + decanoyl-CoA | peroxisome | 2.3.1.16 | ACAA1 and MYO5B | 1121274, 1679347, 3194209, 6378901, 8241273
MAR03090 | decanoyl-CoA + O2 => (2E)-decenoyl-CoA + H2O2 | peroxisome | 1.3.3.6 | ACOX3 or ACOX1 | 17603022, 6240978, 7876265 Closed in the default model.
MAR03091 | (2E)-decenoyl-CoA + H2O => (S)-hydroxydecanoyl-CoA | peroxisome | 4.2.1.17 | HADHA and EHHADH and ECI1 and ECI2 | 8012501, 8188243
MAR03092 | (S)-hydroxydecanoyl-CoA + NAD+ => 3-oxodecanoyl-CoA + H+ + NADH | peroxisome | 1.1.1.35, 1.1.1.211 | ACAA1 and EHHADH and HSD17B4 | 10231530, 10329704, 1550553, 1651711, 7150615, 8188243, 8687463, 9553139
MAR03093 | 3-oxodecanoyl-CoA + CoA => acetyl-CoA + octanoyl-CoA | peroxisome | 2.3.1.16 | ACAA1 and MYO5B | 1121274, 1679347, 3194209, 6378901, 8241273
MAR03094 | O2 + octanoyl-CoA => (2E)-octenoyl-CoA + H2O2 | peroxisome | 1.3.3.6 | ACOX3 or ACOX1 | 13295225, 3597357
MAR03095 | (2E)-octenoyl-CoA + H2O => (S)-hydroxyoctanoyl-CoA | peroxisome | 4.2.1.17 | HADHA and EHHADH and ECI1 and ECI2 | 8012501, 8188243, 13295248
MAR03096 | (S)-hydroxyoctanoyl-CoA + NAD+ => 3-oxooctanoyl-CoA + H+ + NADH | peroxisome | 1.1.1.35, 1.1.1.211 | ACAA1 and EHHADH and HSD17B4 | 10231530, 10329704, 1550553, 1651711, 7150615, 8188243, 8687463, 9553139, 8687463
MAR03097 | 3-oxooctanoyl-CoA + CoA => acetyl-CoA + hexanoyl-CoA | peroxisome | 2.3.1.16 | ACAA1 and MYO5B | 1121274, 1679347, 3194209, 6378901, 8241273, 1550553
MAR03098 | hexanoyl-CoA + O2 => (2E)-hexenoyl-CoA + H2O2 | peroxisome | 1.3.3.6 | ACOX3 or ACOX1 | 13295225, 3597357
MAR03099 | (2E)-hexenoyl-CoA + H2O => (S)-hydroxyhexanoyl-CoA | peroxisome | 4.2.1.17 | HADHA and EHHADH and ECI1 and ECI2 | 8012501, 8188243
MAR03100 | (S)-hydroxyhexanoyl-CoA + NAD+ => 3-oxohexanoyl-CoA + H+ + NADH | peroxisome | 1.1.1.35, 1.1.1.211 | ACAA1 and EHHADH and HSD17B4 | 10231530, 10329704, 1550553, 1651711, 7150615, 8188243, 8687463, 9553139, 8687463
MAR03101 | 3-oxohexanoyl-CoA + CoA => acetyl-CoA + butyryl-CoA | peroxisome | 2.3.1.16 | ACAA1 and MYO5B | 10806397, 1121274, 1679347, 1735445, 1979337, 2048733, 3194209, 6378901, 8241273, 1550553
MAR03102 | butyryl-CoA + O2 => crotonyl-CoA + H2O2 | peroxisome | 1.3.3.6 | ACOX3 or ACOX1 | 13295225, 3597357
MAR03103 | crotonyl-CoA + H2O => (S)-3-hydroxybutyryl-CoA | peroxisome | 4.2.1.17 | HADHA and EHHADH and ECI1 and ECI2 | 1735445, 8012501, 8188243, 13295248
MAR03104 | (S)-3-hydroxybutyryl-CoA + NAD+ => acetoacetyl-CoA + H+ + NADH | peroxisome | 1.1.1.35, 1.1.1.211 | ACAA1 and EHHADH and HSD17B4 | 10231530, 10329704, 1651711, 1735445, 6773478, 7150615, 8188243, 8687463, 9553139, 8687463, 10231530

Subsystem: Beta oxidation of even-chain fatty acids (peroxisomal)